Organism: Acinetobacter lwoffii WJ10621
Category: Metabolite Pathway / Metabolic
Propagated by homology from SMP0000906

## Description
The synthesis of amino sugars and nucleotide sugars starts with the phosphorylation of N-Acetylmuramic acid (MurNac) through its transport from the periplasmic space to the cytoplasm. Once in the cytoplasm, MurNac and water undergo a reversible reaction through a N-acetylmuramic acid 6-phosphate etherase, producing a D-lactic acid and N-Acetyl-D-Glucosamine 6-phosphate. This latter compound can also be introduced into the cytoplasm through a phosphorylating PTS permase in the inner membrane that allows for the transport of N-Acetyl-D-glucosamine from the periplasmic space. N-Acetyl-D-Glucosamine 6-phosphate can also be obtained from chitin dependent reactions. Chitin is hydrated through a bifunctional chitinase to produce chitobiose. This in turn gets hydrated by a beta-hexosaminidase to produce N-acetyl-D-glucosamine. The latter undergoes an atp dependent phosphorylation leading to the production of N-Acetyl-D-Glucosamine 6-phosphate. N-Acetyl-D-Glucosamine 6-phosphate is then be deacetylated in order to produce Glucosamine 6-phosphate through a N-acetylglucosamine-6-phosphate deacetylase. This compound can either be isomerized or deaminated into Beta-D-fructofuranose 6-phosphate through a glucosamine-fructose-6-phosphate aminotransferase and a glucosamine-6-phosphate deaminase respectively. Glucosamine 6-phosphate undergoes a reversible reaction to glucosamine 1 phosphate through a phosphoglucosamine mutase. This compound is then acetylated through a bifunctional protein glmU to produce a N-Acetyl glucosamine 1-phosphate. N-Acetyl glucosamine 1-phosphate enters the nucleotide sugar synthesis by reacting with UTP and hydrogen ion through a bifunctional protein glmU releasing pyrophosphate and a Uridine diphosphate-N-acetylglucosamine.This compound can either be isomerized into a UDP-N-acetyl-D-mannosamine or undergo a reaction with phosphoenolpyruvic acid through UDP-N-acetylglucosamine 1-carboxyvinyltransferase releasing a phosphate and a UDP-N-Acetyl-alpha-D-glucosamine-enolpyruvate. UDP-N-acetyl-D-mannosamine undergoes a NAD dependent dehydrogenation through a UDP-N-acetyl-D-mannosamine dehydrogenase, releasing NADH, a hydrogen ion and a UDP-N-Acetyl-alpha-D-mannosaminuronate, This compound is then used in the production of enterobacterial common antigens. UDP-N-Acetyl-alpha-D-glucosamine-enolpyruvate is reduced through a NADPH dependent UDP-N-acetylenolpyruvoylglucosamine reductase, releasing a NADP and a UDP-N-acetyl-alpha-D-muramate. This compound is involved in the D-glutamine and D-glutamate metabolism.

Pathway: Amino Sugar and Nucleotide Sugar Metabolism II (SMP0439837)